One subsystem of blankName (saracardoso/Metabolic_Models), a genome-scale metabolic model of Homo sapiens: 13 reactions and 19 genes.

reaction | equation | compartment | EC | gene rule | PMID
MAR04078 | H2O + O2 + spermine => 3-amino-propanal + H2O2 + spermidine | cytosol | 1.5.3.17 | SMOX | -
MAR04079 | 3-amino-propanal + H2O + NADP+ => beta-alanine + 2 H+ + NADPH | cytosol | 1.2.1.3 | ALDH3A2 or ALDH2 or ALDH1B1 or ALDH9A1 or ALDH7A1 | -
MAR04425 | ATP + beta-alanine + histidine => AMP + carnosine + H+ + PPi | cytosol | 6.3.2.11 | CARNS1 | 448355, 487087
MAR04427 | carnosine + H2O => beta-alanine + histidine | cytosol | 3.4.13.3, 3.4.13.20 | CNDP2 or CNDP1 | 2334521, 4026801
MAR07993 | 3-amino-propanal + H2O + NAD+ => beta-alanine + 2 H+ + NADH | cytosol | 1.2.1.3 | ALDH3A2 or ALDH2 or ALDH1B1 or ALDH9A1 or ALDH7A1 | - Closed in the default model.
MAR07991 | H2O + O2 + spermidine => 1,3-diaminopropane + 4-aminobutanal + H2O2 | cytosol | - | - | -
MAR07992 | 1,3-diaminopropane + H2O + O2 => 3-amino-propanal + H+ + H2O2 + NH3 | cytosol | 1.4.3.6, 1.4.3.21, 1.4.3.22 | AOC1 or AOC3 or AOC2 | - Closed in the default model.
1, 3-Diaminopropane:Oxygen Oxidoreductase (Deaminating) | 1,3-diaminopropane + H2O + O2 => 3-amino-propanal + H2O2 + NH4+ | cytosol | 1.4.3.6 | AOC1 or AOC3 or AOC2 | 15035803, 8920635, 9653080 Closed in the default model.
MAR04689 | 4-aminobutanal + H2O + NAD+ => 4-aminobutyrate + 2 H+ + NADH | cytosol | - | ALDH9A1 | -
MAR04174 | aspartate + H+ => beta-alanine + CO2 | cytosol | 4.1.1.11, 4.1.1.15 | GAD1 or GAD2 | 10411630, 12887686, 1516767, 2878977, 6387051, 6707648 Closed in the default model.
MAR04330 | 3-oxopropanoate + glutamate <=> AKG + beta-alanine | mitochondria | 2.6.1.55, 2.6.1.19 | ABAT | 10447691, 23842, 3113494, 3132542, 4154214, 4719123, 7851425
MAR04347 | 3-ureidopropionate + H+ + H2O => beta-alanine + CO2 + NH3 | cytosol | 3.5.1.6 | UPB1 | 10542323, 15638804, 3678231 Closed in the default model.
MAR04735 | acrylyl-CoA + H2O <=> 3-hydroxypropionyl-CoA | mitochondria | 4.2.1.17 | HADHA and EHHADH and ECHS1 | 10671535

Subsystem: Beta-alanine metabolism